Biosynthesis of secondary metabolites - Halodesulfurarchaeum formicicum HSR6 (part 2 of 2)
KEGG pathway hhsr01110
Organism: Halodesulfurarchaeum formicicum HSR6 (Prokaryotes > Archaea > Methanobacteriota > Halodesulfurarchaeum)
Projected from a reference pathway through KEGG orthologs, so not all of it need apply to this organism.

[Further reactions]
* Glycine <=> Ammonia. Glycine + Tetrahydrofolate + NAD+ <=> 5,10-Methylenetetrahydrofolate + Ammonia + CO2 + NADH + H+ (R01221, EC 1.4.1.27). Catalysed by glycine cleavage system P protein (glycine dehydrogenase) subunit 1: gcvP1 (HSR6_0489); glycine cleavage system P protein (glycine dehydrogenase) subunit 2: gcvP2 (HSR6_0490); dihydrolipoyl dehydrogenase: lpdA (HSR6_0180); glycine cleavage system T protein (aminomethyltransferase): gcvT (HSR6_0487); glycine cleavage system H protein: HSR6_0488.
* D-Ribulose 5-phosphate <=> L-3,4-Dihydroxybutan-2-one 4-phosphate. D-Ribulose 5-phosphate <=> L-3,4-Dihydroxybutan-2-one 4-phosphate + Formate (R07281, EC 4.1.99.12). Catalysed by 3,4-dihydroxy 2-butanone 4-phosphate synthase: ribB (HSR6_1862).
* 5-Amino-6-(1-D-ribitylamino)uracil + L-3,4-Dihydroxybutan-2-one 4-phosphate <=> 6,7-Dimethyl-8-(D-ribityl)lumazine. 5-Amino-6-(1-D-ribitylamino)uracil + L-3,4-Dihydroxybutan-2-one 4-phosphate <=> 6,7-Dimethyl-8-(D-ribityl)lumazine + 2 H2O + Orthophosphate (R04457, EC 2.5.1.78). Catalysed by 6,7-dimethyl-8-ribityllumazine synthase: ribH (HSR6_1222).
* 6,7-Dimethyl-8-(D-ribityl)lumazine <=> Riboflavin. 2 6,7-Dimethyl-8-(D-ribityl)lumazine <=> Riboflavin + 5-Amino-6-(1-D-ribitylamino)uracil (R00066, EC 2.5.1.9). Catalysed by riboflavin synthase: ribE (HSR6_1669).
* FMN <=> FAD. ATP + FMN <=> Diphosphate + FAD (R00161, EC 2.7.7.2). Catalysed by FAD synthetase: ribF (HSR6_1156).
* 4-Hydroxy-3-polyprenylbenzoate <=> 2-Polyprenylphenol. 2-Polyprenylphenol + CO2 <=> 4-Hydroxy-3-polyprenylbenzoate (R04985, EC 4.1.1.98). Catalysed by flavin prenyltransferase: ubiX.
* D-Mannose 6-phosphate <=> D-Mannose 1-phosphate (R01818, EC 5.4.2.8). Catalysed by phosphomannomutase / phosphoglucomutase: pmu (HSR6_0096).
* Indoleglycerol phosphate <=> Indole. Indoleglycerol phosphate <=> Indole + D-Glyceraldehyde 3-phosphate (R02340, EC 4.2.1.20). Catalysed by tryptophan synthase alpha chain: trpA; tryptophan synthase beta chain: trpB, trpB2.
* L-Methionine <=> S-Adenosyl-L-methionine. Orthophosphate + Diphosphate + S-Adenosyl-L-methionine <=> ATP + L-Methionine + H2O (R00177, EC 2.5.1.6). Catalysed by S-adenosylmethionine synthetase: metK (HSR6_0595).
* Acetyl-CoA + Oxaloacetate <=> Citrate. Citrate + CoA <=> Acetyl-CoA + H2O + Oxaloacetate (R00351, EC 2.3.3.5). Catalysed by 2-methylcitrate synthase: gltA (HSR6_1949).
* Citrate <=> cis-Aconitate. Citrate <=> cis-Aconitate + H2O (R01325, EC 4.2.1.3). Catalysed by aconitate hydratase A / 2-methylisocitrate dehydratase: acnA (HSR6_1740).
* cis-Aconitate <=> Isocitrate. Isocitrate <=> cis-Aconitate + H2O (R01900, EC 4.2.1.3). Catalysed by aconitate hydratase A / 2-methylisocitrate dehydratase: acnA.
* D-Glucose 1-phosphate <=> dTDP-glucose. dTTP + D-Glucose 1-phosphate <=> Diphosphate + dTDP-glucose (R02328, EC 2.7.7.24). Catalysed by glucose-1-phosphate thymidylyltransferase: graD (HSR6_0883), graD2 (HSR6_0898), rfbA (HSR6_1463); UDP-N-acetylglucosamine diphosphorylase / glucose-1-phosphate thymidylyltransferase / UDP-N-acetylgalactosamine diphosphorylase / glucosamine-1-phosphate N-acetyltransferase / galactosamine-1-phosphate N-acetyltransferase: glmU (HSR6_0623), glmU2 (HSR6_0906).
* Fe-coproporphyrin III <=> Heme. Fe-coproporphyrin III + 2 S-Adenosyl-L-methionine <=> Heme + 2 CO2 + 2 5'-Deoxyadenosine + 2 L-Methionine (R12002, EC 1.3.98.6). Catalysed by AdoMet-dependent heme synthase: HSR6_0127, HSR6_1793.
* Fe-coproporphyrin III <=> Heme. Fe-coproporphyrin III + 2 Hydrogen peroxide <=> Heme + 2 CO2 + 4 H2O (R11522, EC 1.3.98.5). Catalysed by hydrogen peroxide-dependent heme synthase: HSR6_1840.
* L-Arogenate <=> L-Phenylalanine. L-Arogenate <=> L-Phenylalanine + H2O + CO2 (R00691, EC 4.2.1.51). Catalysed by prephenate dehydratase: pheA.
* trans,trans-Farnesyl diphosphate <=> di-trans,poly-cis-Undecaprenyl diphosphate. trans,trans-Farnesyl diphosphate + 8 Isopentenyl diphosphate <=> di-trans,poly-cis-Undecaprenyl diphosphate + 8 Diphosphate (R06447, EC 2.5.1.31). Catalysed by undecaprenyl diphosphate synthase: uppS (HSR6_0383).
* Acetaldehyde <=> Acetate. Acetaldehyde + NAD+ + H2O <=> Acetate + NADH + H+ (R00710, EC 1.2.1.3). Catalysed by aldehyde dehydrogenase (NAD+): HSR6_0209, HSR6_2061.
* Acetate <=> Acetyl-CoA. ATP + Acetate + CoA <=> AMP + Diphosphate + Acetyl-CoA (R00235, EC 6.2.1.1). Catalysed by acetyl-CoA synthetase: acs (HSR6_1676).
* Malonyl-CoA <=> Dodecanoyl-[acyl-carrier protein]. Malonyl-CoA + Acetyl-CoA <=> Dodecanoyl-[acyl-carrier protein] (R11671). Catalysed by 3-oxoacyl-[acyl-carrier protein] reductase: fabG3 (HSR6_1752).
* L-Aspartate <=> Oxaloacetate. L-Aspartate + 2-Oxoglutarate <=> Oxaloacetate + L-Glutamate (R00355, EC 2.6.1.1). Catalysed by aspartate aminotransferase: aspC3, aspB, aspB2.
* Glycerone phosphate <=> sn-Glycerol 1-phosphate. sn-Glycerol 1-phosphate + NAD+ <=> Glycerone phosphate + NADH + H+ (R05679, EC 1.1.1.261). Catalysed by glycerol-1-phosphate dehydrogenase [NAD(P)+]: egsA (HSR6_1413).
* sn-Glycerol 1-phosphate <=> 3-(O-Geranylgeranyl)-sn-glycerol 1-phosphate. Geranylgeranyl diphosphate + sn-Glycerol 1-phosphate <=> Diphosphate + 3-(O-Geranylgeranyl)-sn-glycerol 1-phosphate (R04158, EC 2.5.1.41). Catalysed by phosphoglycerol geranylgeranyltransferase: HSR6_1547.
* 3-(O-Geranylgeranyl)-sn-glycerol 1-phosphate <=> 2,3-Bis-(O-geranylgeranyl)-sn-glycerol 1-phosphate. Geranylgeranyl diphosphate + 3-(O-Geranylgeranyl)-sn-glycerol 1-phosphate <=> Diphosphate + 2,3-Bis-(O-geranylgeranyl)-sn-glycerol 1-phosphate (R04520, EC 2.5.1.42). Catalysed by geranylgeranylglycerol-phosphate geranylgeranyltransferase: HSR6_1234.
* 2,3-Bis-(O-geranylgeranyl)-sn-glycerol 1-phosphate <=> CDP-2,3-bis-(O-geranylgeranyl)-sn-glycerol. CTP + 2,3-Bis-(O-geranylgeranyl)-sn-glycerol 1-phosphate <=> Diphosphate + CDP-2,3-bis-(O-geranylgeranyl)-sn-glycerol (R08966, EC 2.7.7.67). Catalysed by CDP-2,3-bis-(O-geranylgeranyl)-sn-glycerol synthase: HSR6_0265.
* CDP-2,3-bis-(O-geranylgeranyl)-sn-glycerol <=> 2,3-Bis-(O-geranylgeranyl)-sn-glycero-1-phospho-L-serine. CDP-2,3-bis-(O-geranylgeranyl)-sn-glycerol + L-Serine <=> CMP + 2,3-Bis-(O-geranylgeranyl)-sn-glycero-1-phospho-L-serine (R10255, EC 2.7.8.38). Catalysed by archaetidylserine synthase: pssA (HSR6_1314).
* 2,3-Bis-(O-geranylgeranyl)-sn-glycerol 1-phosphate <=> 2,3-Bis-(O-phytanyl)-sn-glycerol 1-phosphate. 2,3-Bis-(O-phytanyl)-sn-glycerol 1-phosphate + 8 NAD+ <=> 2,3-Bis-(O-geranylgeranyl)-sn-glycerol 1-phosphate + 8 NADH + 8 H+ (R10325, EC 1.3.1.101). Catalysed by digeranylgeranylglycerophospholipid reductase: HSR6_0997.
* 2,3-Bis-(O-geranylgeranyl)-sn-glycerol 1-phosphate <=> 2,3-Bis-(O-phytanyl)-sn-glycerol 1-phosphate. 2,3-Bis-(O-phytanyl)-sn-glycerol 1-phosphate + 8 NADP+ <=> 2,3-Bis-(O-geranylgeranyl)-sn-glycerol 1-phosphate + 8 NADPH + 8 H+ (R10326, EC 1.3.1.101). Catalysed by digeranylgeranylglycerophospholipid reductase: HSR6_0997.
* 2,3-Bis-(O-geranylgeranyl)-sn-glycerol 1-phosphate <=> 2,3-Bis-(O-phytanyl)-sn-glycerol 1-phosphate. 2,3-Bis-(O-phytanyl)-sn-glycerol 1-phosphate + Acceptor <=> 2,3-Bis-(O-geranylgeranyl)-sn-glycerol 1-phosphate + Reduced acceptor (R10331, EC 1.3.7.11). Catalysed by digeranylgeranylglycerophospholipid reductase: HSR6_0997.
* Glycerone phosphate <=> sn-Glycerol 1-phosphate. sn-Glycerol 1-phosphate + NADP+ <=> Glycerone phosphate + NADPH + H+ (R05680, EC 1.1.1.261). Catalysed by glycerol-1-phosphate dehydrogenase [NAD(P)+]: egsA.
* Pyruvate <=> Phosphoenolpyruvate. ATP + Pyruvate + H2O <=> AMP + Phosphoenolpyruvate + Orthophosphate (R00199, EC 2.7.9.2). Catalysed by pyruvate, water dikinase: ppsA (HSR6_1495).
* Pyruvate <=> Phosphoenolpyruvate. ATP + Pyruvate <=> ADP + Phosphoenolpyruvate (R00200, EC 2.7.1.40). Catalysed by pyruvate kinase: pykF (HSR6_1501).
* Pyruvate <=> Acetyl-CoA. Pyruvate + CoA + NAD+ <=> Acetyl-CoA + CO2 + NADH + H+ (R00209, EC 1.2.1.104). Catalysed by dihydrolipoyl dehydrogenase: lpdA.
* Pyruvate <=> Acetyl-CoA. 2 Reduced ferredoxin + Acetyl-CoA + CO2 + 2 H+ <=> 2 Oxidized ferredoxin + Pyruvate + CoA (R01196, EC 1.2.7.1). Catalysed by pyruvate ferredoxin oxidoreductase alpha subunit: korA (HSR6_0808); pyruvate ferredoxin oxidoreductase beta subunit: korB (HSR6_0809).
* 4-Coumarate <=> 4-Hydroxystyrene. 4-Coumarate <=> 4-Hydroxystyrene + CO2 (R02952, EC 4.1.1.102). Catalysed by flavin prenyltransferase: ubiX.
* Sinapyl alcohol <=> Syringyl lignin (R03919, EC 1.11.1.21). Catalysed by catalase-peroxidase: katG (HSR6_1146).
* L-Tyrosine <=> 3-(4-Hydroxyphenyl)pyruvate. L-Tyrosine + 2-Oxoglutarate <=> 3-(4-Hydroxyphenyl)pyruvate + L-Glutamate (R00734, EC 2.6.1.1, 2.6.1.9). Catalysed by aspartate aminotransferase: aspC3, aspB, aspB2; histidinol-phosphate aminotransferase: hisC.
* L-Tyrosine <=> Tyramine. L-Tyrosine <=> Tyramine + CO2 (R00736, EC 4.1.1.25). Catalysed by tyrosine decarboxylase / aspartate 1-decarboxylase: mfnA.
* Coniferyl alcohol <=> Guaiacyl lignin (R02596, EC 1.11.1.21). Catalysed by catalase-peroxidase: katG.
* 4-Coumaryl alcohol <=> p-Hydroxyphenyl lignin (R04007, EC 1.11.1.21). Catalysed by catalase-peroxidase: katG.
* 2-Oxoglutarate <=> Succinyl-CoA. 2-Oxoglutarate + CoA + NAD+ <=> Succinyl-CoA + CO2 + NADH + H+ (R08549, EC 1.2.1.105). Catalysed by dihydrolipoyl dehydrogenase: lpdA.
* L-Glutamate <=> L-Glutamyl 5-phosphate. ATP + L-Glutamate <=> ADP + L-Glutamyl 5-phosphate (R00239, EC 2.7.2.11). Catalysed by glutamate 5-kinase: proB (HSR6_1088).
* Uroporphyrinogen I <=> Coproporphyrinogen I. Uroporphyrinogen I <=> Coproporphyrinogen I + 4 CO2 (R04972, EC 4.1.1.37). Catalysed by uroporphyrinogen decarboxylase: hemE.
* Coproporphyrinogen III <=> Coproporphyrin III. Coproporphyrinogen III + 3 Oxygen <=> Coproporphyrin III + 3 Hydrogen peroxide (R04178, EC 1.3.3.15). Catalysed by protoporphyrinogen/coproporphyrinogen III oxidase: hemY.
* Protoporphyrin <=> Magnesium protoporphyrin. ATP + Protoporphyrin + Magnesium cation + H2O <=> ADP + Orthophosphate + Magnesium protoporphyrin + 2 H+ (R03877, EC 6.6.1.1). Catalysed by magnesium chelatase subunit D: chlD (HSR6_1916).
* 3-Phospho-D-glycerate <=> 3-Phospho-D-glyceroyl phosphate. ATP + 3-Phospho-D-glycerate <=> ADP + 3-Phospho-D-glyceroyl phosphate (R01512, EC 2.7.2.3). Catalysed by phosphoglycerate kinase: pgk (HSR6_0741).
* L-Serine <=> Pyruvate. L-Serine <=> Pyruvate + Ammonia (R00220, EC 4.3.1.19). Catalysed by threonine dehydratase: ilvA (HSR6_1950).
* L-Homocysteine <=> L-Methionine. 5-Methyltetrahydrofolate + L-Homocysteine <=> Tetrahydrofolate + L-Methionine (R00946, EC 2.1.1.13). Catalysed by 5-methyltetrahydrofolate--homocysteine methyltransferase: metH (HSR6_1781).
* 2-(2'-Methylthio)ethylmalic acid <=> 3-(2'-Methylthio)ethylmalic acid (R08620, EC 4.2.1.170). Catalysed by 3-isopropylmalate/(R)-2-methylmalate dehydratase large subunit: leuC.
* 2-Oxo-5-methylthiopentanoic acid <=> Homomethionine. 2-Oxo-5-methylthiopentanoic acid + L-Amino acid <=> Homomethionine + 2-Oxo acid (R08622, EC 2.6.1.-). Catalysed by branched-chain amino acid aminotransferase: ilvE, pabC.
* L-Homocysteine <=> L-Methionine. 5-Methyltetrahydropteroyltri-L-glutamate + L-Homocysteine <=> Tetrahydropteroyltri-L-glutamate + L-Methionine (R04405, EC 2.1.1.14). Catalysed by 5-methyltetrahydropteroyltriglutamate--homocysteine methyltransferase: metE (HSR6_1872).
* D-Glycerate <=> 2-Phospho-D-glycerate. D-Glycerate + ATP <=> 2-Phospho-D-glycerate + ADP (R08572, EC 2.7.1.165). Catalysed by glycerate 2-kinase: gckA (HSR6_1475).
* 2-Phospho-D-glycerate <=> Phosphoenolpyruvate. 2-Phospho-D-glycerate <=> Phosphoenolpyruvate + H2O (R00658, EC 4.2.1.11). Catalysed by enolase 1/2/3: eno (HSR6_0793).
* 2-Phospho-D-glycerate <=> 3-Phospho-D-glycerate (R01518, EC 5.4.2.12). Catalysed by 2,3-bisphosphoglycerate-independent phosphoglycerate mutase: gpmI (HSR6_1899).
* Ammonia <=> L-Glutamine. L-Glutamine + H2O <=> L-Glutamate + Ammonia (R00256, EC 3.5.1.2, 6.3.5.5). Catalysed by carbamoyl-phosphate synthase large subunit: carB; carbamoyl-phosphate synthase small subunit: carA; phosphoribosylformylglycinamidine synthase subunit PurQ / glutaminase: purQ (HSR6_2040).
* L-Proline <=> (S)-1-Pyrroline-5-carboxylate. L-Proline + NAD+ <=> (S)-1-Pyrroline-5-carboxylate + NADH + H+ (R01248, EC 1.5.1.2). Catalysed by pyrroline-5-carboxylate reductase: proC (HSR6_1087).
* L-Proline <=> (S)-1-Pyrroline-5-carboxylate. L-Proline + NADP+ <=> (S)-1-Pyrroline-5-carboxylate + NADPH + H+ (R01251, EC 1.5.1.2). Catalysed by pyrroline-5-carboxylate reductase: proC.
* Links D-Glyceraldehyde and D-Glycerate. D-Glyceraldehyde + NAD+ + H2O <=> D-Glycerate + NADH + H+ (R01752, EC 1.2.1.3). Catalysed by aldehyde dehydrogenase (NAD+): HSR6_0209, HSR6_2061.
* Phosphatidylserine <=> Phosphatidylethanolamine. Phosphatidylserine <=> Phosphatidylethanolamine + CO2 (R02055, EC 4.1.1.65). Catalysed by phosphatidylserine decarboxylase: psd (HSR6_2078).
* ADP <=> ATP. ATP + NDP <=> ADP + Nucleoside triphosphate (R00331, EC 2.7.4.6). Catalysed by nucleoside-diphosphate kinase: ndk (HSR6_0782).
* L-Glutamate 5-semialdehyde <=> L-Glutamyl 5-phosphate. L-Glutamate 5-semialdehyde + Orthophosphate + NADP+ <=> L-Glutamyl 5-phosphate + NADPH + H+ (R03313, EC 1.2.1.41). Catalysed by glutamate-5-semialdehyde dehydrogenase: proA (HSR6_1089).
* sn-Glycerol 3-phosphate <=> Glycerone phosphate. sn-Glycerol 3-phosphate + FAD <=> Glycerone phosphate + FADH2 (R00848, EC 1.1.5.3). Catalysed by glycerol-3-phosphate dehydrogenase: glpA (HSR6_0869); glycerol-3-phosphate dehydrogenase subunit C: glpC (HSR6_0870).
* D-Fructose 1,6-bisphosphate <=> Glycerone phosphate + D-Glyceraldehyde 3-phosphate (R01068, EC 4.1.2.13). Catalysed by fructose-bisphosphate aldolase, class I: fba (HSR6_1198); fructose-bisphosphate aldolase / 2-amino-3,7-dideoxy-D-threo-hept-6-ulosonate synthase: fba2 (HSR6_1511).
* D-Glyceraldehyde 3-phosphate <=> Glycerone phosphate (R01015, EC 5.3.1.1). Catalysed by triosephosphate isomerase (TIM): tpiA (HSR6_0929).
* D-Glyceraldehyde 3-phosphate <=> 3-Phospho-D-glyceroyl phosphate. D-Glyceraldehyde 3-phosphate + Orthophosphate + NAD+ <=> 3-Phospho-D-glyceroyl phosphate + NADH + H+ (R01061, EC 1.2.1.59). Catalysed by glyceraldehyde-3-phosphate dehydrogenase (NAD(P)+) (phosphorylating): gapB (HSR6_0233).
* D-Glyceraldehyde 3-phosphate <=> 3-Phospho-D-glyceroyl phosphate. D-Glyceraldehyde 3-phosphate + Orthophosphate + NADP+ <=> 3-Phospho-D-glyceroyl phosphate + NADPH + H+ (R01063, EC 1.2.1.59). Catalysed by glyceraldehyde-3-phosphate dehydrogenase (NAD(P)+) (phosphorylating): gapB.
* D-Ribose 5-phosphate <=> 5-Phospho-alpha-D-ribose 1-diphosphate. ATP + D-Ribose 5-phosphate <=> AMP + 5-Phospho-alpha-D-ribose 1-diphosphate (R01049, EC 2.7.6.1). Catalysed by ribose-phosphate pyrophosphokinase: prsA (HSR6_0095).
* D-Ribose 5-phosphate <=> D-Ribulose 5-phosphate (R01056, EC 5.3.1.6). Catalysed by ribose 5-phosphate isomerase A: rpiA (HSR6_2079).
* D-Fructose 6-phosphate <=> D-Fructose 1,6-bisphosphate. D-Fructose 1,6-bisphosphate + H2O <=> D-Fructose 6-phosphate + Orthophosphate (R00762, EC 3.1.3.11). Catalysed by fructose-1,6-bisphosphatase I: fbp (HSR6_1197).
* L-Aspartate 4-semialdehyde + 6-Deoxy-5-ketofructose 1-phosphate <=> 2-Amino-3,7-dideoxy-D-threo-hept-6-ulosonic acid. L-Aspartate 4-semialdehyde + 6-Deoxy-5-ketofructose 1-phosphate <=> 2-Amino-3,7-dideoxy-D-threo-hept-6-ulosonic acid + Hydroxypyruvaldehyde phosphate (R08568, EC 2.2.1.10). Catalysed by fructose-bisphosphate aldolase / 2-amino-3,7-dideoxy-D-threo-hept-6-ulosonate synthase: fba2.
* 2-Amino-3,7-dideoxy-D-threo-hept-6-ulosonic acid <=> 3-Dehydroquinate. 2-Amino-3,7-dideoxy-D-threo-hept-6-ulosonic acid + H2O + NAD+ <=> 3-Dehydroquinate + Ammonia + NADH + H+ (R08569, EC 1.4.1.24). Catalysed by 3-dehydroquinate synthase II: aroB (HSR6_1510).
* 2-Oxoadipate <=> Glutaryl-CoA. 2-Oxoadipate + CoA + NAD+ <=> Glutaryl-CoA + CO2 + NADH + H+ (R01933, EC 1.2.1.-). Catalysed by dihydrolipoyl dehydrogenase: lpdA.
* Indole <=> L-Tryptophan. L-Serine + Indole <=> L-Tryptophan + H2O (R00674, EC 4.2.1.20). Catalysed by tryptophan synthase alpha chain: trpA; tryptophan synthase beta chain: trpB, trpB2.
* L-Arginine <=> Agmatine. L-Arginine <=> Agmatine + CO2 (R00566, EC 4.1.1.19). Catalysed by arginine decarboxylase: pdaD (HSR6_0130).
* Agmatine <=> Putrescine. Agmatine + H2O <=> Putrescine + Urea (R01157, EC 3.5.3.11). Catalysed by agmatinase: speB (HSR6_0401).
* Prephenate <=> 3-(4-Hydroxyphenyl)pyruvate. Prephenate + NAD+ <=> 3-(4-Hydroxyphenyl)pyruvate + CO2 + NADH + H+ (R01728, EC 1.3.1.12). Catalysed by prephenate dehydrogenase: tyrA (HSR6_0753).
* Isocitrate <=> Oxalosuccinate. Isocitrate + NADP+ <=> Oxalosuccinate + NADPH + H+ (R01899, EC 1.1.1.42). Catalysed by isocitrate dehydrogenase: icd (HSR6_1924).
* Oxalosuccinate <=> 2-Oxoglutarate. Oxalosuccinate <=> 2-Oxoglutarate + CO2 (R00268, EC 1.1.1.42). Catalysed by isocitrate dehydrogenase: icd.
* (S)-Malate <=> Fumarate. (S)-Malate <=> Fumarate + H2O (R01082, EC 4.2.1.2). Catalysed by fumarate hydratase, class II: fumC (HSR6_1116).
* D-Glucose 1-phosphate <=> alpha-D-Glucose 6-phosphate (R00959, EC 5.4.2.2). Catalysed by phosphomannomutase / phosphoglucomutase: pmu.
* alpha-D-Glucose 6-phosphate <=> beta-D-Glucose 6-phosphate (R02739, EC 5.3.1.9). Catalysed by glucose-6-phosphate isomerase: pgi (HSR6_0139).
* 6-Phospho-D-gluconate <=> D-Ribulose 5-phosphate. 6-Phospho-D-gluconate + NADP+ <=> D-Ribulose 5-phosphate + CO2 + NADPH + H+ (R01528, EC 1.1.1.44). Catalysed by 6-phosphogluconate dehydrogenase: gnd (HSR6_1699).
* 6-Phospho-D-gluconate <=> D-Ribulose 5-phosphate. 6-Phospho-D-gluconate + NAD+ <=> D-Ribulose 5-phosphate + CO2 + NADH + H+ (R10221, EC 1.1.1.343). Catalysed by 6-phosphogluconate dehydrogenase: gnd.
* beta-D-Glucose 6-phosphate <=> D-Glucono-1,5-lactone 6-phosphate. beta-D-Glucose 6-phosphate + NAD+ <=> D-Glucono-1,5-lactone 6-phosphate + NADH + H+ (R10907, EC 1.1.1.388). Catalysed by NAD+ dependent glucose-6-phosphate dehydrogenase: HSR6_1839.
* alpha-D-Glucose 6-phosphate <=> beta-D-Fructose 6-phosphate (R02740, EC 5.3.1.9). Catalysed by glucose-6-phosphate isomerase: pgi.
* alpha-D-Glucose 6-phosphate <=> D-Fructose 6-phosphate (R13199, EC 5.3.1.9). Catalysed by glucose-6-phosphate isomerase: pgi.
* D-Glucose 1-phosphate <=> D-Glucose 6-phosphate (R08639, EC 5.4.2.2). Catalysed by phosphomannomutase / phosphoglucomutase: pmu.
* D-Glucose 6-phosphate <=> D-Fructose 6-phosphate (R00771, EC 5.3.1.9). Catalysed by glucose-6-phosphate isomerase: pgi.
* L-Homoserine <=> O-Succinyl-L-homoserine. Succinyl-CoA + L-Homoserine <=> CoA + O-Succinyl-L-homoserine (R01777, EC 2.3.1.46). Catalysed by homoserine O-acetyltransferase/O-succinyltransferase: metX (HSR6_2135).
* Succinate <=> Succinyl-CoA. ATP + Succinate + CoA <=> ADP + Orthophosphate + Succinyl-CoA (R00405, EC 6.2.1.5). Catalysed by succinyl-CoA synthetase alpha subunit: sucD (HSR6_0512); succinyl-CoA synthetase beta subunit: sucC (HSR6_0513).
* Succinate <=> Fumarate. Quinone + Succinate <=> Hydroquinone + Fumarate (R02164, EC 1.3.5.1). Catalysed by succinate dehydrogenase flavoprotein subunit: sdhA (HSR6_0600); succinate dehydrogenase iron-sulfur subunit: sdhB (HSR6_0601); succinate dehydrogenase cytochrome b subunit: sdhC (HSR6_0603); succinate dehydrogenase membrane anchor subunit: sdhD (HSR6_0602).
* L-Threonine <=> Glycine. L-Threonine <=> Glycine + Acetaldehyde (R00751, EC 4.1.2.48). Catalysed by threonine aldolase: ltaE (HSR6_2125).
* L-Threonine <=> 2-Oxobutanoate. L-Threonine <=> 2-Oxobutanoate + Ammonia (R00996, EC 4.3.1.19). Catalysed by threonine dehydratase: ilvA.
* Fe-coproporphyrin III <=> Coproporphyrin III. Fe-coproporphyrin III + 2 H+ <=> Coproporphyrin III + Fe2+ (R11329, EC 4.99.1.9). Catalysed by protoporphyrin/coproporphyrin ferrochelatase: hemH.
* AMP <=> ADP. ATP + AMP <=> 2 ADP (R00127, EC 2.7.4.3). Catalysed by adenylate kinase: adk (HSR6_0444); adenylate kinase: adk2 (HSR6_0926).
* IMP <=> 1-(5'-Phosphoribosyl)-5-formamido-4-imidazolecarboxamide. IMP + H2O <=> 1-(5'-Phosphoribosyl)-5-formamido-4-imidazolecarboxamide (R01127, EC 3.5.4.10). Catalysed by IMP cyclohydrolase: purO (HSR6_0014).
* IMP <=> Xanthosine 5'-phosphate. IMP + NAD+ + H2O <=> Xanthosine 5'-phosphate + NADH + H+ (R01130, EC 1.1.1.205). Catalysed by IMP dehydrogenase: guaB (HSR6_0946), guaB2 (HSR6_1412).
* Xanthosine 5'-phosphate <=> Xanthosine. Xanthosine 5'-phosphate + H2O <=> Xanthosine + Orthophosphate (R02719, EC 3.1.3.5). Catalysed by 5'/3'-nucleotidase: surE2 (HSR6_0755).
* L-Asparagine <=> L-Aspartate. L-Asparagine + H2O <=> L-Aspartate + Ammonia (R00485, EC 3.5.1.1). Catalysed by L-asparaginase / beta-aspartyl-peptidase: iaaA (HSR6_1925).
* 5-Phosphoribosylamine <=> 5-Phospho-alpha-D-ribose 1-diphosphate. 5-Phosphoribosylamine + Diphosphate + L-Glutamate <=> L-Glutamine + 5-Phospho-alpha-D-ribose 1-diphosphate + H2O (R01072, EC 2.4.2.14). Catalysed by amidophosphoribosyltransferase: purF (HSR6_0725).
* L-Leucine <=> 4-Methyl-2-oxopentanoate. L-Leucine + 2-Oxoglutarate <=> 4-Methyl-2-oxopentanoate + L-Glutamate (R01090, EC 2.6.1.42). Catalysed by branched-chain amino acid aminotransferase: ilvE, pabC.
* 5-Phosphoribosylamine <=> 5'-Phosphoribosylglycinamide. ATP + 5-Phosphoribosylamine + Glycine <=> ADP + Orthophosphate + 5'-Phosphoribosylglycinamide (R04144, EC 6.3.4.13). Catalysed by phosphoribosylamine---glycine ligase: purD (HSR6_0598), purD2 (HSR6_2075).
* 5'-Phosphoribosylglycinamide <=> 5'-Phosphoribosyl-N-formylglycinamide. 10-Formyltetrahydrofolate + 5'-Phosphoribosylglycinamide <=> Tetrahydrofolate + 5'-Phosphoribosyl-N-formylglycinamide (R04325, EC 2.1.2.2). Catalysed by phosphoribosylglycinamide/phosphoribosylaminoimidazolecarboxamide formyltransferase: purH (HSR6_1408).
* 5'-Phosphoribosyl-N-formylglycinamide <=> 2-(Formamido)-N1-(5'-phosphoribosyl)acetamidine. ATP + 5'-Phosphoribosyl-N-formylglycinamide + L-Glutamine + H2O <=> ADP + Orthophosphate + 2-(Formamido)-N1-(5'-phosphoribosyl)acetamidine + L-Glutamate (R04463, EC 6.3.5.3). Catalysed by phosphoribosylformylglycinamidine synthase subunit PurS: purS (HSR6_2041); phosphoribosylformylglycinamidine synthase subunit PurQ / glutaminase: purQ; phosphoribosylformylglycinamidine synthase subunit PurL: purL (HSR6_1373).
* 2-(Formamido)-N1-(5'-phosphoribosyl)acetamidine <=> Aminoimidazole ribotide. ATP + 2-(Formamido)-N1-(5'-phosphoribosyl)acetamidine <=> ADP + Orthophosphate + Aminoimidazole ribotide (R04208, EC 6.3.3.1). Catalysed by phosphoribosylformylglycinamidine cyclo-ligase: purM (HSR6_0854).
* Aminoimidazole ribotide <=> 5-Carboxyamino-1-(5-phospho-D-ribosyl)imidazole. ATP + Aminoimidazole ribotide + HCO3- <=> ADP + Orthophosphate + 5-Carboxyamino-1-(5-phospho-D-ribosyl)imidazole (R07404, EC 6.3.4.18). Catalysed by 5-(carboxyamino)imidazole ribonucleotide synthase: purK (HSR6_1219).
* 5-Carboxyamino-1-(5-phospho-D-ribosyl)imidazole <=> 1-(5-Phospho-D-ribosyl)-5-amino-4-imidazolecarboxylate (R07405, EC 5.4.99.18). Catalysed by 5-(carboxyamino)imidazole ribonucleotide mutase: purE (HSR6_1218).
* 1-(5-Phospho-D-ribosyl)-5-amino-4-imidazolecarboxylate <=> 1-(5'-Phosphoribosyl)-5-amino-4-(N-succinocarboxamide)-imidazole. ATP + 1-(5-Phospho-D-ribosyl)-5-amino-4-imidazolecarboxylate + L-Aspartate <=> ADP + Orthophosphate + 1-(5'-Phosphoribosyl)-5-amino-4-(N-succinocarboxamide)-imidazole (R04591, EC 6.3.2.6). Catalysed by phosphoribosylaminoimidazole-succinocarboxamide synthase: purC (HSR6_2042).
* 1-(5'-Phosphoribosyl)-5-amino-4-(N-succinocarboxamide)-imidazole <=> 1-(5'-Phosphoribosyl)-5-amino-4-imidazolecarboxamide. 1-(5'-Phosphoribosyl)-5-amino-4-(N-succinocarboxamide)-imidazole <=> Fumarate + 1-(5'-Phosphoribosyl)-5-amino-4-imidazolecarboxamide (R04559, EC 4.3.2.2). Catalysed by adenylosuccinate lyase: purB (HSR6_1407).
* 1-(5'-Phosphoribosyl)-5-amino-4-imidazolecarboxamide <=> 1-(5'-Phosphoribosyl)-5-formamido-4-imidazolecarboxamide. 10-Formyltetrahydrofolate + 1-(5'-Phosphoribosyl)-5-amino-4-imidazolecarboxamide <=> Tetrahydrofolate + 1-(5'-Phosphoribosyl)-5-formamido-4-imidazolecarboxamide (R04560, EC 2.1.2.3). Catalysed by phosphoribosylglycinamide/phosphoribosylaminoimidazolecarboxamide formyltransferase: purH.
* Links UDP-glucose and UDP-6-sulfoquinovose. UDP-glucose + Sulfite <=> UDP-6-sulfoquinovose + H2O (R05775, EC 3.13.1.1). Catalysed by UDP-sulfoquinovose synthase: HSR6_0904.
* Prephytoene diphosphate <=> all-trans-Phytoene + Diphosphate (R07270, EC 2.5.1.32). Catalysed by 15-cis-phytoene synthase: crtB.
* Enzyme N6-(dihydrolipoyl)lysine + NAD+ <=> Enzyme N6-(lipoyl)lysine + NADH + H+ (R07618, EC 1.8.1.4). Catalysed by dihydrolipoyl dehydrogenase: lpdA.

[Other genes on the map]
* argB (HSR6_0692): acetylglutamate kinase [K05828; EC 2.7.2.17, 2.7.2.19]
* argC (HSR6_0691): N-acetyl-gamma-glutamyl-phosphate reductase [K05829; EC 1.2.1.103, 1.2.1.106]
* argD (HSR6_0693): acetylornithine aminotransferase [K05830; EC 2.6.1.118, 2.6.1.124]

[Modules complete in this genome]
* Valine/isoleucine biosynthesis, pyruvate => valine / 2-oxobutanoate => isoleucine (M00019)
* Cysteine biosynthesis, serine => cysteine (M00021)
* Tryptophan biosynthesis, chorismate => tryptophan (M00023)
* C10-C20 isoprenoid biosynthesis, bacteria (M00364)
* C10-C20 isoprenoid biosynthesis, archaea (M00365)
* Threonine biosynthesis, aspartate => homoserine => threonine (M00018)
* Leucine biosynthesis, 2-oxoisovalerate => 2-oxoisocaproate (M00432)
* C5 isoprenoid biosynthesis, mevalonate pathway, archaea (M00849)
* Bacterioruberin biosynthesis, archaea, lycopene => bacterioruberin (M01041)

[Related pathways]
* Glycolysis / Gluconeogenesis; Citrate cycle (TCA cycle); Pentose phosphate pathway; Ascorbate and aldarate metabolism; Ubiquinone and other terpenoid-quinone biosynthesis; Arginine biosynthesis; Purine metabolism; Alanine, aspartate and glutamate metabolism; Glycine, serine and threonine metabolism; Monobactam biosynthesis; Cysteine and methionine metabolism; Valine, leucine and isoleucine degradation; Valine, leucine and isoleucine biosynthesis; Lysine biosynthesis; Carbapenem biosynthesis; Histidine metabolism; Tryptophan metabolism; Phenylalanine, tyrosine and tryptophan biosynthesis; Novobiocin biosynthesis; Cyanoamino acid metabolism; Starch and sucrose metabolism; Streptomycin biosynthesis; Glycerophospholipid metabolism; Glyoxylate and dicarboxylate metabolism; Butanoate metabolism; Riboflavin metabolism; Pantothenate and CoA biosynthesis; Porphyrin metabolism; Terpenoid backbone biosynthesis; Carotenoid biosynthesis; Biosynthesis of various plant secondary metabolites
